Path2Models BMID000000140393: Ascorbate and aldarate metabolism
Organism: Francisella tularensis subsp. tularensis (strain SCHU S4 / Schu 4)
2 reactions and 1 gene.
The model assigns no subsystems; reactions are grouped by the KEGG pathway of their KEGG reaction, so a group may be only a fragment of its pathway. Arrows are two-way because the pipeline did not curate directions.

reaction | equation | compartment | EC | gene rule | PMID
2,5-dioxopentanoate:NADP+ 5-oxidoreductase | H2O + NADP(+) + 2,5-dioxopentanoate <-> 2 H(+) + 2-oxoglutarate + NADPH | intracellular | 1.2.1.-, 1.2.1.26, 1.2.1.3 | FTT_0552 | -
D-Glucuronolactone:NAD+ oxidoreductase | 3 H(+) + NADH(2-) + D-glucarate <-> D-glucurono-6,3-lactone + 2 H2O + NAD(+) | intracellular | 1.2.1.3 | FTT_0552 | -